One subsystem of Pseudomonas_mandelii (AuReMe/HoloInteract), a genome-scale metabolic model of Pseudomonas mandelii: 10 reactions and 12 genes.

reaction | equation | compartment | EC | gene rule | PMID
3-oxo-meristoyl-[acyl-carrier protein] reductase | a 3-oxotetradecanoyl-[acp] + NADPH + H+ → a (3R)-3-hydroxytetradecanoyl-[acp] + NADP+ | cytosol | - | (K3369_RS04230) or (K3369_RS03050) or (K3369_RS08970) | -
3-hydroxyacyl-[acyl-carrier-protein] dehydratase FabA | a (3R)-3-hydroxytetradecanoyl-[acp] → a (2E)-tetradec-2-enoyl-[acp] + H2O | cytosol | - | (K3369_RS06900) or (K3369_RS23590) | -
trans tetradec-2-enoyl-[acp] reductase | a (2E)-tetradec-2-enoyl-[acp] + NADH + H+ → a myristoyl-[acp] + NAD+ | cytosol | - | K3369_RS13975 | -
3-oxo-palmitoyl-[acyl-carrier protein] synthase | a myristoyl-[acp] + a malonyl-[acp] + H+ → a 3-oxohexadecanoyl-[acp] + CO2 + a soluble [acyl-carrier protein] | cytosol | - | (K3369_RS08980) or (K3369_RS03045) or (K3369_RS04485) or (K3369_RS08450) or (K3369_RS23595) or (K3369_RS04475) | -
3-oxo-palmitoyl-[acyl-carrier protein] reductase | a 3-oxohexadecanoyl-[acp] + NADPH + H+ → a (3R)-3-hydroxyhexadecanoyl-[acp] + NADP+ | cytosol | - | (K3369_RS04230) or (K3369_RS03050) or (K3369_RS08970) | -
3-hydroxyacyl-[acyl-carrier-protein] dehydratase FabA | a (3R)-3-hydroxyhexadecanoyl-[acp] → H2O + a (2E)-hexadec-2-enoyl-[acp] | cytosol | - | (K3369_RS06900) or (K3369_RS23590) | -
trans hexadecenoyl-[acp] reductase | a (2E)-hexadec-2-enoyl-[acp] + NADH + H+ → a palmitoyl-[acp] + NAD+ | cytosol | - | K3369_RS13975 | -
3-oxo-stearoyl-[acyl-carrier protein] synthase | a palmitoyl-[acp] + a malonyl-[acp] + H+ → a 3-oxooctadecanoyl-[acp] + CO2 + a soluble [acyl-carrier protein] | cytosol | - | (K3369_RS08980) or (K3369_RS03045) or (K3369_RS04485) or (K3369_RS08450) or (K3369_RS23595) or (K3369_RS04475) | -
3-oxo-stearoyl-[acyl-carrier protein] reductase | H+ + a 3-oxooctadecanoyl-[acp] + NADPH → a (3R)-3-hydroxyoctadecanoyl-[acp] + NADP+ | cytosol | - | (K3369_RS04230) or (K3369_RS03050) or (K3369_RS08970) | -
3-hydroxyacyl-[acyl-carrier-protein] dehydratase FabA | a (3R)-3-hydroxyoctadecanoyl-[acp] → a (2E)-octadec-2-enoyl-[acp] + H2O | cytosol | - | (K3369_RS06900) or (K3369_RS23590) | -

Genes: K3369_RS06900, K3369_RS23590, K3369_RS04230, K3369_RS03050, K3369_RS08970, K3369_RS08980, K3369_RS03045, K3369_RS04485, K3369_RS08450, K3369_RS23595, K3369_RS04475, K3369_RS13975

Subsystem: mycolate biosynthesis